1002367.3 (emmamglass/ProbioticsAndWomensHealth): D-Alanine metabolism
Organism: Leyella stercorea DSM 18206
3 reactions and 4 genes.
The model file names no subsystems; reactions are grouped by the subsystem or pathway that their identifiers have in BiGG, VMH, KEGG or MetaCyc, so a group may be only a fragment of its pathway.
Identifiers like aps:CFPG_122 are KEGG genes, often of other species, which seem to stand in for this genome's matching genes.

1. ALAR (rxn38030_c), EC 5.1.1.1
   L-Alanine <=> D-Alanine  (cytosol)
   Genes: aps:CFPG_122

2. ALAALAr (rxn38070_c), EC 6.3.2.4
   2 D-Alanine + ATP => Ala-Ala + ADP + Phosphate + H+  (cytosol)
   Genes: peo:AS203_00410 or hhy:Halhy_2387

3. D-Alanine:poly(ribitol phosphate) ligase (AMP-forming) (rxn06227_c), EC 6.1.1.13
   (Ribitol phosphate)n + ATP + D-Alanine <=> O-D-Alanyl-poly(ribitol phosphate) + PPi + AMP + H+  (cytosol)
   Genes: ppc:HMPREF9154_3069